Lactobacillus pobuzihii strain NBRC 103219 (Tjmoutinho/Lactobacillus): Fructose and mannose metabolism
Organism: Ligilactobacillus pobuzihii
9 reactions and 12 genes.
The model file names no subsystems; reactions are grouped by the subsystem or pathway that their identifiers have in BiGG, VMH, KEGG or MetaCyc, so a group may be only a fragment of its pathway.

- ATP + L-Fucose ⇌ ADP + H+ + L-Fucose 1-phosphate in the cytosol. ATP:6-deoxy-L-galactose 1-phosphotransferase (EC 2.7.1.52), encoded by 449659_._4_._peg_._1773.
- ATP + D-Fructose ⇌ ADP + H+ + D-fructose-1-phosphate in the cytosol. ATP:D-fructose 1-phosphotransferase (EC 2.7.1.3), encoded by 449659_._4_._peg_._641.
- ATP + D-fructose-1-phosphate ⇌ ADP + H+ + D-fructose-1,6-bisphosphate in the cytosol. ATP:D-fructose-1-phosphate 6-phosphotransferase (EC 2.7.1.56), encoded by ((449659_._4_._peg_._2012 or 449659_._4_._peg_._2218) and 449659_._4_._peg_._1773) or 449659_._4_._peg_._798.
- D-fructose-1-phosphate ⇌ Glycerone-phosphate + D-Glyceraldehyde in the cytosol. D-Fructose 1-phosphate D-glyceraldehyde-3-phosphate-lyase (EC 4.1.2.13), encoded by 449659_._4_._peg_._528.
- L-Rhamnulose 1-phosphate ⇌ Glycerone-phosphate + L-Lactaldehyde in the cytosol. L-Rhamnulose-1-phosphate lactaldehyde-lyase (EC 4.1.2.19), encoded by 449659_._4_._peg_._504 or 449659_._4_._peg_._1021.
- ATP + D-Glyceraldehyde ⇌ ADP + H+ + Glyceraldehyde3-phosphate in the cytosol. ATP:D-glyceraldehyde 3-phosphotransferase (EC 2.7.1.28), encoded by 449659_._4_._peg_._711.
- L-Rhamnose ⇌ L-Rhamnulose in the cytosol. L-Rhamnose ketol-isomerase (EC 5.3.1.14), encoded by 449659_._4_._peg_._503 or 449659_._4_._peg_._503.
- ATP + L-Rhamnulose ⇌ ADP + H+ + L-Rhamnulose 1-phosphate in the cytosol. ATP:L-rhamnulose 1-phosphotransferase (EC 2.7.1.5), encoded by 449659_._4_._peg_._501.
- D-mannose-6-phosphate ⇌ D-Mannose1-phosphate in the cytosol. D-Mannose 6-phosphate 1,6-phosphomutase (EC 5.4.2.8), encoded by 449659_._4_._peg_._565.

Genes: 449659_._4_._peg_._711, 449659_._4_._peg_._2012, 449659_._4_._peg_._2218, 449659_._4_._peg_._1773, 449659_._4_._peg_._798, 449659_._4_._peg_._501, 449659_._4_._peg_._641, 449659_._4_._peg_._528, 449659_._4_._peg_._503, 449659_._4_._peg_._504, 449659_._4_._peg_._1021, 449659_._4_._peg_._565